1095770.3 (emmamglass/ProbioticsAndWomensHealth): beta-Alanine metabolism
Organism: Peptoniphilus timonensis JC401
3 reactions and 3 genes.
The model file names no subsystems; reactions are grouped by the subsystem or pathway that their identifiers have in BiGG, VMH, KEGG or MetaCyc, so a group may be only a fragment of its pathway.
The model names genes by KEGG entries, such as phar:NCTC13077_00186. These are probably homologs, not this organism's own genes.

1. 3-aminopropanal:NAD+ oxidoreductase (rxn31895_c), EC 1.2.1.-, 1.2.1.19, 1.2.1.3
   3-Aminopropanal + H2O + NAD ⇌ beta-Alanine + NADH + 2 H+  (cytosol)
   Genes: phar:NCTC13077_00186

2. Pantoate:Beta-Alanine Ligase (Amp-Forming) (rxn35352_c), EC 6.3.2.1
   Pantoate + ATP + beta-Alanine → PAN + PPi + AMP + 2 H+  (cytosol)
   Genes: phar:NCTC13077_00262

3. 3-Hydroxypropionyl-CoA hydro-lyase (rxn32064_c), EC 4.2.1.116, 4.2.1.17
   3-Hydroxypropanoyl-CoA ⇌ Acrylyl-CoA + H2O  (cytosol)
   Genes: pspg:AK823_06965

Genes: phar:NCTC13077_00186, phar:NCTC13077_00262, pspg:AK823_06965